A KEGG organism pathway
Organism: Streptomyces malaysiensis subsp. malaysiensis CGMCC0516 (Prokaryotes > Bacteria > Actinomycetota > Streptomyces)
Projected from a reference pathway through KEGG orthologs, so not all of it need apply to this organism.
Only part of this genome's gene assignments is listed here.

Genes
- BV401_14365: alpha-sialidase [K01186; EC 3.2.1.18]
- BV401_34675: laminin G [K01186; EC 3.2.1.18]
- BV401_35565: glycoside hydrolase [K01190; EC 3.2.1.23]
- BV401_37005: beta-galactosidase [K01190; EC 3.2.1.23]
- BV401_38420: glycoside hydrolase [K01190; EC 3.2.1.23]
- BV401_08435: alpha-mannosidase [K01191; EC 3.2.1.24]
- BV401_09005: alpha-mannosidase [K01191; EC 3.2.1.24]
- BV401_09035: alpha-mannosidase [K01191; EC 3.2.1.24]
- BV401_33825: alpha-mannosidase [K01191; EC 3.2.1.24]
- BV401_25885: glucosylceramidase [K01201; EC 3.2.1.45]
- BV401_16810: alpha-L-fucosidase [K01206; EC 3.2.1.51]
- BV401_17705: beta-N-acetylhexosaminidase [K12373; EC 3.2.1.52]
- BV401_18735: beta-N-acetylhexosaminidase [K12373; EC 3.2.1.52]
- BV401_19980: beta-N-acetylglucosaminidase [K12373; EC 3.2.1.52]
- BV401_08420: alpha/beta hydrolase [K15923; EC 3.2.1.51]
- BV401_39055: Tat pathway signal sequence domain protein [K15923; EC 3.2.1.51]

The pathway described above: Other glycan degradation - Streptomyces malaysiensis subsp. malaysiensis CGMCC0516
KEGG pathway sauo00511
Class: Metabolism > Glycan biosynthesis and metabolism
